One subsystem of Model Exported from COBRA Toolbox (emilpaulitz/PCM), a genome-scale metabolic model of an organism or community that the file does not name: 5926 reactions and 125 genes (part 8 of 223).

reaction | equation | compartment | EC | gene rule | PMID
ATPase | Adenosine 5-diphosphate [chloroplast] + Orthophosphate [chloroplast] + 4 H+, proton [thylakoidLumen] + 0.0328775 prot_G01572 [chloroplast] + 0.00481268 prot_G01758 [chloroplast] + 0.032 prot_G01770 [chloroplast] + 0.0162728 prot_G01787 [chloroplast] + 0.0149979 prot_P56759 [chloroplast] + 0.00568091 prot_P56760 [chloroplast] => H2O, water [chloroplast] + Adenosine 5-triphosphate [chloroplast] + 3 H+, proton [chloroplast] | several | 3.6.3.14 | ATTanz_1_CG10130 and ATTanz_1_CG10370 and ATTanz_1_CG10660 and ATTanz_1_CG10970 and AtCg00130 and AtCg00140 | -
ATPase (reversible) | H2O, water [chloroplast] + Adenosine 5-triphosphate [chloroplast] + 3 H+, proton [chloroplast] + 0.0328775 prot_G01572 [chloroplast] + 0.00481268 prot_G01758 [chloroplast] + 0.032 prot_G01770 [chloroplast] + 0.0162728 prot_G01787 [chloroplast] + 0.0149979 prot_P56759 [chloroplast] + 0.00568091 prot_P56760 [chloroplast] => Adenosine 5-diphosphate [chloroplast] + Orthophosphate [chloroplast] + 4 H+, proton [thylakoidLumen] | several | 3.6.3.14 | ATTanz_1_CG10130 and ATTanz_1_CG10370 and ATTanz_1_CG10660 and ATTanz_1_CG10970 and AtCg00130 and AtCg00140 | -
ATPase | Adenosine 5-diphosphate [chloroplast] + Orthophosphate [chloroplast] + 4 H+, proton [thylakoidLumen] + 0.0162728 prot_G01615 [chloroplast] + 0.032 prot_G01637 [chloroplast] + 0.0328775 prot_G01680 [chloroplast] + 0.00481268 prot_G01687 [chloroplast] + 0.0149979 prot_P56759 [chloroplast] + 0.00568091 prot_P56760 [chloroplast] => H2O, water [chloroplast] + Adenosine 5-triphosphate [chloroplast] + 3 H+, proton [chloroplast] | several | 3.6.3.14 | ATTanz_1_CG10120 and ATTanz_1_CG10460 and ATTanz_1_CG10770 and ATTanz_1_CG10780 and AtCg00130 and AtCg00140 | -
ATPase (reversible) | H2O, water [chloroplast] + Adenosine 5-triphosphate [chloroplast] + 3 H+, proton [chloroplast] + 0.0162728 prot_G01615 [chloroplast] + 0.032 prot_G01637 [chloroplast] + 0.0328775 prot_G01680 [chloroplast] + 0.00481268 prot_G01687 [chloroplast] + 0.0149979 prot_P56759 [chloroplast] + 0.00568091 prot_P56760 [chloroplast] => Adenosine 5-diphosphate [chloroplast] + Orthophosphate [chloroplast] + 4 H+, proton [thylakoidLumen] | several | 3.6.3.14 | ATTanz_1_CG10120 and ATTanz_1_CG10460 and ATTanz_1_CG10770 and ATTanz_1_CG10780 and AtCg00130 and AtCg00140 | -
ATPase | Adenosine 5-diphosphate [chloroplast] + Orthophosphate [chloroplast] + 4 H+, proton [thylakoidLumen] + 0.0328775 prot_G01680 [chloroplast] + 0.00481268 prot_G01750 [chloroplast] + 0.0162728 prot_G01762 [chloroplast] + 0.032 prot_G01773 [chloroplast] + 0.0149979 prot_P56759 [chloroplast] + 0.00568091 prot_P56760 [chloroplast] => H2O, water [chloroplast] + Adenosine 5-triphosphate [chloroplast] + 3 H+, proton [chloroplast] | several | 3.6.3.14 | ATTanz_1_CG10120 and ATTanz_1_CG10380 and ATTanz_1_CG10670 and ATTanz_1_CG10960 and AtCg00130 and AtCg00140 | -
ATPase (reversible) | H2O, water [chloroplast] + Adenosine 5-triphosphate [chloroplast] + 3 H+, proton [chloroplast] + 0.0328775 prot_G01680 [chloroplast] + 0.00481268 prot_G01750 [chloroplast] + 0.0162728 prot_G01762 [chloroplast] + 0.032 prot_G01773 [chloroplast] + 0.0149979 prot_P56759 [chloroplast] + 0.00568091 prot_P56760 [chloroplast] => Adenosine 5-diphosphate [chloroplast] + Orthophosphate [chloroplast] + 4 H+, proton [thylakoidLumen] | several | 3.6.3.14 | ATTanz_1_CG10120 and ATTanz_1_CG10380 and ATTanz_1_CG10670 and ATTanz_1_CG10960 and AtCg00130 and AtCg00140 | -
ATPase | Adenosine 5-diphosphate [chloroplast] + Orthophosphate [chloroplast] + 4 H+, proton [thylakoidLumen] + 0.0328775 prot_G01661 [chloroplast] + 0.00481268 prot_G01750 [chloroplast] + 0.032 prot_G01770 [chloroplast] + 0.0162728 prot_G01781 [chloroplast] + 0.0149979 prot_P56759 [chloroplast] + 0.00568091 prot_P56760 [chloroplast] => H2O, water [chloroplast] + Adenosine 5-triphosphate [chloroplast] + 3 H+, proton [chloroplast] | several | 3.6.3.14 | ATTanz_1_CG10310 and ATTanz_1_CG10320 and ATTanz_1_CG10960 and ATTanz_1_CG10970 and AtCg00130 and AtCg00140 | -
ATPase (reversible) | H2O, water [chloroplast] + Adenosine 5-triphosphate [chloroplast] + 3 H+, proton [chloroplast] + 0.0328775 prot_G01661 [chloroplast] + 0.00481268 prot_G01750 [chloroplast] + 0.032 prot_G01770 [chloroplast] + 0.0162728 prot_G01781 [chloroplast] + 0.0149979 prot_P56759 [chloroplast] + 0.00568091 prot_P56760 [chloroplast] => Adenosine 5-diphosphate [chloroplast] + Orthophosphate [chloroplast] + 4 H+, proton [thylakoidLumen] | several | 3.6.3.14 | ATTanz_1_CG10310 and ATTanz_1_CG10320 and ATTanz_1_CG10960 and ATTanz_1_CG10970 and AtCg00130 and AtCg00140 | -
ATPase | Adenosine 5-diphosphate [chloroplast] + Orthophosphate [chloroplast] + 4 H+, proton [thylakoidLumen] + 0.0328775 prot_G01680 [chloroplast] + 0.00481268 prot_G01758 [chloroplast] + 0.0162728 prot_G01762 [chloroplast] + 0.032 prot_G01770 [chloroplast] + 0.0149979 prot_P56759 [chloroplast] + 0.00568091 prot_P56760 [chloroplast] => H2O, water [chloroplast] + Adenosine 5-triphosphate [chloroplast] + 3 H+, proton [chloroplast] | several | 3.6.3.14 | ATTanz_1_CG10120 and ATTanz_1_CG10380 and ATTanz_1_CG10660 and ATTanz_1_CG10970 and AtCg00130 and AtCg00140 | -
ATPase (reversible) | H2O, water [chloroplast] + Adenosine 5-triphosphate [chloroplast] + 3 H+, proton [chloroplast] + 0.0328775 prot_G01680 [chloroplast] + 0.00481268 prot_G01758 [chloroplast] + 0.0162728 prot_G01762 [chloroplast] + 0.032 prot_G01770 [chloroplast] + 0.0149979 prot_P56759 [chloroplast] + 0.00568091 prot_P56760 [chloroplast] => Adenosine 5-diphosphate [chloroplast] + Orthophosphate [chloroplast] + 4 H+, proton [thylakoidLumen] | several | 3.6.3.14 | ATTanz_1_CG10120 and ATTanz_1_CG10380 and ATTanz_1_CG10660 and ATTanz_1_CG10970 and AtCg00130 and AtCg00140 | -
ATPase | Adenosine 5-diphosphate [chloroplast] + Orthophosphate [chloroplast] + 4 H+, proton [thylakoidLumen] + 0.0328775 prot_G01572 [chloroplast] + 0.00481268 prot_G01660 [chloroplast] + 0.0162728 prot_G01766 [chloroplast] + 0.032 prot_G01773 [chloroplast] + 0.0149979 prot_P56759 [chloroplast] + 0.00568091 prot_P56760 [chloroplast] => H2O, water [chloroplast] + Adenosine 5-triphosphate [chloroplast] + 3 H+, proton [chloroplast] | several | 3.6.3.14 | ATTanz_1_CG10210 and ATTanz_1_CG10370 and ATTanz_1_CG10670 and ATTanz_1_CG10860 and AtCg00130 and AtCg00140 | -
ATPase (reversible) | H2O, water [chloroplast] + Adenosine 5-triphosphate [chloroplast] + 3 H+, proton [chloroplast] + 0.0328775 prot_G01572 [chloroplast] + 0.00481268 prot_G01660 [chloroplast] + 0.0162728 prot_G01766 [chloroplast] + 0.032 prot_G01773 [chloroplast] + 0.0149979 prot_P56759 [chloroplast] + 0.00568091 prot_P56760 [chloroplast] => Adenosine 5-diphosphate [chloroplast] + Orthophosphate [chloroplast] + 4 H+, proton [thylakoidLumen] | several | 3.6.3.14 | ATTanz_1_CG10210 and ATTanz_1_CG10370 and ATTanz_1_CG10670 and ATTanz_1_CG10860 and AtCg00130 and AtCg00140 | -
ATPase | Adenosine 5-diphosphate [chloroplast] + Orthophosphate [chloroplast] + 4 H+, proton [thylakoidLumen] + 0.0328775 prot_G01572 [chloroplast] + 0.032 prot_G01612 [chloroplast] + 0.00481268 prot_G01758 [chloroplast] + 0.0162728 prot_G01766 [chloroplast] + 0.0149979 prot_P56759 [chloroplast] + 0.00568091 prot_P56760 [chloroplast] => H2O, water [chloroplast] + Adenosine 5-triphosphate [chloroplast] + 3 H+, proton [chloroplast] | several | 3.6.3.14 | ATTanz_1_CG10210 and ATTanz_1_CG10370 and ATTanz_1_CG10660 and ATTanz_1_CG10870 and AtCg00130 and AtCg00140 | -
ATPase (reversible) | H2O, water [chloroplast] + Adenosine 5-triphosphate [chloroplast] + 3 H+, proton [chloroplast] + 0.0328775 prot_G01572 [chloroplast] + 0.032 prot_G01612 [chloroplast] + 0.00481268 prot_G01758 [chloroplast] + 0.0162728 prot_G01766 [chloroplast] + 0.0149979 prot_P56759 [chloroplast] + 0.00568091 prot_P56760 [chloroplast] => Adenosine 5-diphosphate [chloroplast] + Orthophosphate [chloroplast] + 4 H+, proton [thylakoidLumen] | several | 3.6.3.14 | ATTanz_1_CG10210 and ATTanz_1_CG10370 and ATTanz_1_CG10660 and ATTanz_1_CG10870 and AtCg00130 and AtCg00140 | -
ATPase | Adenosine 5-diphosphate [chloroplast] + Orthophosphate [chloroplast] + 4 H+, proton [thylakoidLumen] + 0.00481268 prot_G01660 [chloroplast] + 0.0328775 prot_G01681 [chloroplast] + 0.0162728 prot_G01762 [chloroplast] + 0.032 prot_G01773 [chloroplast] + 0.0149979 prot_P56759 [chloroplast] + 0.00568091 prot_P56760 [chloroplast] => H2O, water [chloroplast] + Adenosine 5-triphosphate [chloroplast] + 3 H+, proton [chloroplast] | several | 3.6.3.14 | ATTanz_1_CG10200 and ATTanz_1_CG10380 and ATTanz_1_CG10670 and ATTanz_1_CG10860 and AtCg00130 and AtCg00140 | -
ATPase (reversible) | H2O, water [chloroplast] + Adenosine 5-triphosphate [chloroplast] + 3 H+, proton [chloroplast] + 0.00481268 prot_G01660 [chloroplast] + 0.0328775 prot_G01681 [chloroplast] + 0.0162728 prot_G01762 [chloroplast] + 0.032 prot_G01773 [chloroplast] + 0.0149979 prot_P56759 [chloroplast] + 0.00568091 prot_P56760 [chloroplast] => Adenosine 5-diphosphate [chloroplast] + Orthophosphate [chloroplast] + 4 H+, proton [thylakoidLumen] | several | 3.6.3.14 | ATTanz_1_CG10200 and ATTanz_1_CG10380 and ATTanz_1_CG10670 and ATTanz_1_CG10860 and AtCg00130 and AtCg00140 | -
ATPase | Adenosine 5-diphosphate [chloroplast] + Orthophosphate [chloroplast] + 4 H+, proton [thylakoidLumen] + 0.032 prot_G01612 [chloroplast] + 0.0328775 prot_G01681 [chloroplast] + 0.00481268 prot_G01758 [chloroplast] + 0.0162728 prot_G01762 [chloroplast] + 0.0149979 prot_P56759 [chloroplast] + 0.00568091 prot_P56760 [chloroplast] => H2O, water [chloroplast] + Adenosine 5-triphosphate [chloroplast] + 3 H+, proton [chloroplast] | several | 3.6.3.14 | ATTanz_1_CG10200 and ATTanz_1_CG10380 and ATTanz_1_CG10660 and ATTanz_1_CG10870 and AtCg00130 and AtCg00140 | -
ATPase (reversible) | H2O, water [chloroplast] + Adenosine 5-triphosphate [chloroplast] + 3 H+, proton [chloroplast] + 0.032 prot_G01612 [chloroplast] + 0.0328775 prot_G01681 [chloroplast] + 0.00481268 prot_G01758 [chloroplast] + 0.0162728 prot_G01762 [chloroplast] + 0.0149979 prot_P56759 [chloroplast] + 0.00568091 prot_P56760 [chloroplast] => Adenosine 5-diphosphate [chloroplast] + Orthophosphate [chloroplast] + 4 H+, proton [thylakoidLumen] | several | 3.6.3.14 | ATTanz_1_CG10200 and ATTanz_1_CG10380 and ATTanz_1_CG10660 and ATTanz_1_CG10870 and AtCg00130 and AtCg00140 | -
ATPase | Adenosine 5-diphosphate [chloroplast] + Orthophosphate [chloroplast] + 4 H+, proton [thylakoidLumen] + 0.0328775 prot_G01633 [chloroplast] + 0.00481268 prot_G01660 [chloroplast] + 0.032 prot_G01773 [chloroplast] + 0.0162728 prot_G01787 [chloroplast] + 0.0149979 prot_P56759 [chloroplast] + 0.00568091 prot_P56760 [chloroplast] => H2O, water [chloroplast] + Adenosine 5-triphosphate [chloroplast] + 3 H+, proton [chloroplast] | several | 3.6.3.14 | ATTanz_1_CG10130 and ATTanz_1_CG10450 and ATTanz_1_CG10670 and ATTanz_1_CG10860 and AtCg00130 and AtCg00140 | -
ATPase (reversible) | H2O, water [chloroplast] + Adenosine 5-triphosphate [chloroplast] + 3 H+, proton [chloroplast] + 0.0328775 prot_G01633 [chloroplast] + 0.00481268 prot_G01660 [chloroplast] + 0.032 prot_G01773 [chloroplast] + 0.0162728 prot_G01787 [chloroplast] + 0.0149979 prot_P56759 [chloroplast] + 0.00568091 prot_P56760 [chloroplast] => Adenosine 5-diphosphate [chloroplast] + Orthophosphate [chloroplast] + 4 H+, proton [thylakoidLumen] | several | 3.6.3.14 | ATTanz_1_CG10130 and ATTanz_1_CG10450 and ATTanz_1_CG10670 and ATTanz_1_CG10860 and AtCg00130 and AtCg00140 | -
ATPase | Adenosine 5-diphosphate [chloroplast] + Orthophosphate [chloroplast] + 4 H+, proton [thylakoidLumen] + 0.032 prot_G01612 [chloroplast] + 0.0328775 prot_G01633 [chloroplast] + 0.00481268 prot_G01758 [chloroplast] + 0.0162728 prot_G01787 [chloroplast] + 0.0149979 prot_P56759 [chloroplast] + 0.00568091 prot_P56760 [chloroplast] => H2O, water [chloroplast] + Adenosine 5-triphosphate [chloroplast] + 3 H+, proton [chloroplast] | several | 3.6.3.14 | ATTanz_1_CG10130 and ATTanz_1_CG10450 and ATTanz_1_CG10660 and ATTanz_1_CG10870 and AtCg00130 and AtCg00140 | -
ATPase (reversible) | H2O, water [chloroplast] + Adenosine 5-triphosphate [chloroplast] + 3 H+, proton [chloroplast] + 0.032 prot_G01612 [chloroplast] + 0.0328775 prot_G01633 [chloroplast] + 0.00481268 prot_G01758 [chloroplast] + 0.0162728 prot_G01787 [chloroplast] + 0.0149979 prot_P56759 [chloroplast] + 0.00568091 prot_P56760 [chloroplast] => Adenosine 5-diphosphate [chloroplast] + Orthophosphate [chloroplast] + 4 H+, proton [thylakoidLumen] | several | 3.6.3.14 | ATTanz_1_CG10130 and ATTanz_1_CG10450 and ATTanz_1_CG10660 and ATTanz_1_CG10870 and AtCg00130 and AtCg00140 | -
ATPase | Adenosine 5-diphosphate [chloroplast] + Orthophosphate [chloroplast] + 4 H+, proton [thylakoidLumen] + 0.0162728 prot_G01615 [chloroplast] + 0.00481268 prot_G01660 [chloroplast] + 0.0328775 prot_G01680 [chloroplast] + 0.032 prot_G01773 [chloroplast] + 0.0149979 prot_P56759 [chloroplast] + 0.00568091 prot_P56760 [chloroplast] => H2O, water [chloroplast] + Adenosine 5-triphosphate [chloroplast] + 3 H+, proton [chloroplast] | several | 3.6.3.14 | ATTanz_1_CG10120 and ATTanz_1_CG10460 and ATTanz_1_CG10670 and ATTanz_1_CG10860 and AtCg00130 and AtCg00140 | -
ATPase (reversible) | H2O, water [chloroplast] + Adenosine 5-triphosphate [chloroplast] + 3 H+, proton [chloroplast] + 0.0162728 prot_G01615 [chloroplast] + 0.00481268 prot_G01660 [chloroplast] + 0.0328775 prot_G01680 [chloroplast] + 0.032 prot_G01773 [chloroplast] + 0.0149979 prot_P56759 [chloroplast] + 0.00568091 prot_P56760 [chloroplast] => Adenosine 5-diphosphate [chloroplast] + Orthophosphate [chloroplast] + 4 H+, proton [thylakoidLumen] | several | 3.6.3.14 | ATTanz_1_CG10120 and ATTanz_1_CG10460 and ATTanz_1_CG10670 and ATTanz_1_CG10860 and AtCg00130 and AtCg00140 | -
ATPase | Adenosine 5-diphosphate [chloroplast] + Orthophosphate [chloroplast] + 4 H+, proton [thylakoidLumen] + 0.032 prot_G01612 [chloroplast] + 0.0162728 prot_G01615 [chloroplast] + 0.0328775 prot_G01680 [chloroplast] + 0.00481268 prot_G01758 [chloroplast] + 0.0149979 prot_P56759 [chloroplast] + 0.00568091 prot_P56760 [chloroplast] => H2O, water [chloroplast] + Adenosine 5-triphosphate [chloroplast] + 3 H+, proton [chloroplast] | several | 3.6.3.14 | ATTanz_1_CG10120 and ATTanz_1_CG10460 and ATTanz_1_CG10660 and ATTanz_1_CG10870 and AtCg00130 and AtCg00140 | -
ATPase (reversible) | H2O, water [chloroplast] + Adenosine 5-triphosphate [chloroplast] + 3 H+, proton [chloroplast] + 0.032 prot_G01612 [chloroplast] + 0.0162728 prot_G01615 [chloroplast] + 0.0328775 prot_G01680 [chloroplast] + 0.00481268 prot_G01758 [chloroplast] + 0.0149979 prot_P56759 [chloroplast] + 0.00568091 prot_P56760 [chloroplast] => Adenosine 5-diphosphate [chloroplast] + Orthophosphate [chloroplast] + 4 H+, proton [thylakoidLumen] | several | 3.6.3.14 | ATTanz_1_CG10120 and ATTanz_1_CG10460 and ATTanz_1_CG10660 and ATTanz_1_CG10870 and AtCg00130 and AtCg00140 | -
ATPase | Adenosine 5-diphosphate [chloroplast] + Orthophosphate [chloroplast] + 4 H+, proton [thylakoidLumen] + 0.032 prot_G01637 [chloroplast] + 0.0162728 prot_G01651 [chloroplast] + 0.0328775 prot_G01661 [chloroplast] + 0.00481268 prot_G01750 [chloroplast] + 0.0149979 prot_P56759 [chloroplast] + 0.00568091 prot_P56760 [chloroplast] => H2O, water [chloroplast] + Adenosine 5-triphosphate [chloroplast] + 3 H+, proton [chloroplast] | several | 3.6.3.14 | ATTanz_1_CG10060 and ATTanz_1_CG10310 and ATTanz_1_CG10780 and ATTanz_1_CG10960 and AtCg00130 and AtCg00140 | -
ATPase (reversible) | H2O, water [chloroplast] + Adenosine 5-triphosphate [chloroplast] + 3 H+, proton [chloroplast] + 0.032 prot_G01637 [chloroplast] + 0.0162728 prot_G01651 [chloroplast] + 0.0328775 prot_G01661 [chloroplast] + 0.00481268 prot_G01750 [chloroplast] + 0.0149979 prot_P56759 [chloroplast] + 0.00568091 prot_P56760 [chloroplast] => Adenosine 5-diphosphate [chloroplast] + Orthophosphate [chloroplast] + 4 H+, proton [thylakoidLumen] | several | 3.6.3.14 | ATTanz_1_CG10060 and ATTanz_1_CG10310 and ATTanz_1_CG10780 and ATTanz_1_CG10960 and AtCg00130 and AtCg00140 | -
ATPase | Adenosine 5-diphosphate [chloroplast] + Orthophosphate [chloroplast] + 4 H+, proton [thylakoidLumen] + 0.0162728 prot_G01615 [chloroplast] + 0.0328775 prot_G01633 [chloroplast] + 0.032 prot_G01637 [chloroplast] + 0.00481268 prot_G01660 [chloroplast] + 0.0149979 prot_P56759 [chloroplast] + 0.00568091 prot_P56760 [chloroplast] => H2O, water [chloroplast] + Adenosine 5-triphosphate [chloroplast] + 3 H+, proton [chloroplast] | several | 3.6.3.14 | ATTanz_1_CG10450 and ATTanz_1_CG10460 and ATTanz_1_CG10780 and ATTanz_1_CG10860 and AtCg00130 and AtCg00140 | -
ATPase (reversible) | H2O, water [chloroplast] + Adenosine 5-triphosphate [chloroplast] + 3 H+, proton [chloroplast] + 0.0162728 prot_G01615 [chloroplast] + 0.0328775 prot_G01633 [chloroplast] + 0.032 prot_G01637 [chloroplast] + 0.00481268 prot_G01660 [chloroplast] + 0.0149979 prot_P56759 [chloroplast] + 0.00568091 prot_P56760 [chloroplast] => Adenosine 5-diphosphate [chloroplast] + Orthophosphate [chloroplast] + 4 H+, proton [thylakoidLumen] | several | 3.6.3.14 | ATTanz_1_CG10450 and ATTanz_1_CG10460 and ATTanz_1_CG10780 and ATTanz_1_CG10860 and AtCg00130 and AtCg00140 | -
ATPase | Adenosine 5-diphosphate [chloroplast] + Orthophosphate [chloroplast] + 4 H+, proton [thylakoidLumen] + 0.0162728 prot_G01651 [chloroplast] + 0.0328775 prot_G01661 [chloroplast] + 0.00481268 prot_G01687 [chloroplast] + 0.032 prot_G01770 [chloroplast] + 0.0149979 prot_P56759 [chloroplast] + 0.00568091 prot_P56760 [chloroplast] => H2O, water [chloroplast] + Adenosine 5-triphosphate [chloroplast] + 3 H+, proton [chloroplast] | several | 3.6.3.14 | ATTanz_1_CG10060 and ATTanz_1_CG10310 and ATTanz_1_CG10770 and ATTanz_1_CG10970 and AtCg00130 and AtCg00140 | -
ATPase (reversible) | H2O, water [chloroplast] + Adenosine 5-triphosphate [chloroplast] + 3 H+, proton [chloroplast] + 0.0162728 prot_G01651 [chloroplast] + 0.0328775 prot_G01661 [chloroplast] + 0.00481268 prot_G01687 [chloroplast] + 0.032 prot_G01770 [chloroplast] + 0.0149979 prot_P56759 [chloroplast] + 0.00568091 prot_P56760 [chloroplast] => Adenosine 5-diphosphate [chloroplast] + Orthophosphate [chloroplast] + 4 H+, proton [thylakoidLumen] | several | 3.6.3.14 | ATTanz_1_CG10060 and ATTanz_1_CG10310 and ATTanz_1_CG10770 and ATTanz_1_CG10970 and AtCg00130 and AtCg00140 | -
ATPase | Adenosine 5-diphosphate [chloroplast] + Orthophosphate [chloroplast] + 4 H+, proton [thylakoidLumen] + 0.0162728 prot_G01651 [chloroplast] + 0.0328775 prot_G01680 [chloroplast] + 0.00481268 prot_G01750 [chloroplast] + 0.032 prot_G01770 [chloroplast] + 0.0149979 prot_P56759 [chloroplast] + 0.00568091 prot_P56760 [chloroplast] => H2O, water [chloroplast] + Adenosine 5-triphosphate [chloroplast] + 3 H+, proton [chloroplast] | several | 3.6.3.14 | ATTanz_1_CG10060 and ATTanz_1_CG10120 and ATTanz_1_CG10960 and ATTanz_1_CG10970 and AtCg00130 and AtCg00140 | -
ATPase (reversible) | H2O, water [chloroplast] + Adenosine 5-triphosphate [chloroplast] + 3 H+, proton [chloroplast] + 0.0162728 prot_G01651 [chloroplast] + 0.0328775 prot_G01680 [chloroplast] + 0.00481268 prot_G01750 [chloroplast] + 0.032 prot_G01770 [chloroplast] + 0.0149979 prot_P56759 [chloroplast] + 0.00568091 prot_P56760 [chloroplast] => Adenosine 5-diphosphate [chloroplast] + Orthophosphate [chloroplast] + 4 H+, proton [thylakoidLumen] | several | 3.6.3.14 | ATTanz_1_CG10060 and ATTanz_1_CG10120 and ATTanz_1_CG10960 and ATTanz_1_CG10970 and AtCg00130 and AtCg00140 | -
ATPase | Adenosine 5-diphosphate [chloroplast] + Orthophosphate [chloroplast] + 4 H+, proton [thylakoidLumen] + 0.032 prot_G01637 [chloroplast] + 0.0328775 prot_G01645 [chloroplast] + 0.00481268 prot_G01750 [chloroplast] + 0.0162728 prot_G01781 [chloroplast] + 0.0149979 prot_P56759 [chloroplast] + 0.00568091 prot_P56760 [chloroplast] => H2O, water [chloroplast] + Adenosine 5-triphosphate [chloroplast] + 3 H+, proton [chloroplast] | several | 3.6.3.14 | ATTanz_1_CG10050 and ATTanz_1_CG10320 and ATTanz_1_CG10780 and ATTanz_1_CG10960 and AtCg00130 and AtCg00140 | -
ATPase (reversible) | H2O, water [chloroplast] + Adenosine 5-triphosphate [chloroplast] + 3 H+, proton [chloroplast] + 0.032 prot_G01637 [chloroplast] + 0.0328775 prot_G01645 [chloroplast] + 0.00481268 prot_G01750 [chloroplast] + 0.0162728 prot_G01781 [chloroplast] + 0.0149979 prot_P56759 [chloroplast] + 0.00568091 prot_P56760 [chloroplast] => Adenosine 5-diphosphate [chloroplast] + Orthophosphate [chloroplast] + 4 H+, proton [thylakoidLumen] | several | 3.6.3.14 | ATTanz_1_CG10050 and ATTanz_1_CG10320 and ATTanz_1_CG10780 and ATTanz_1_CG10960 and AtCg00130 and AtCg00140 | -
ATPase | Adenosine 5-diphosphate [chloroplast] + Orthophosphate [chloroplast] + 4 H+, proton [thylakoidLumen] + 0.0328775 prot_G01645 [chloroplast] + 0.00481268 prot_G01687 [chloroplast] + 0.032 prot_G01770 [chloroplast] + 0.0162728 prot_G01781 [chloroplast] + 0.0149979 prot_P56759 [chloroplast] + 0.00568091 prot_P56760 [chloroplast] => H2O, water [chloroplast] + Adenosine 5-triphosphate [chloroplast] + 3 H+, proton [chloroplast] | several | 3.6.3.14 | ATTanz_1_CG10050 and ATTanz_1_CG10320 and ATTanz_1_CG10770 and ATTanz_1_CG10970 and AtCg00130 and AtCg00140 | -
ATPase (reversible) | H2O, water [chloroplast] + Adenosine 5-triphosphate [chloroplast] + 3 H+, proton [chloroplast] + 0.0328775 prot_G01645 [chloroplast] + 0.00481268 prot_G01687 [chloroplast] + 0.032 prot_G01770 [chloroplast] + 0.0162728 prot_G01781 [chloroplast] + 0.0149979 prot_P56759 [chloroplast] + 0.00568091 prot_P56760 [chloroplast] => Adenosine 5-diphosphate [chloroplast] + Orthophosphate [chloroplast] + 4 H+, proton [thylakoidLumen] | several | 3.6.3.14 | ATTanz_1_CG10050 and ATTanz_1_CG10320 and ATTanz_1_CG10770 and ATTanz_1_CG10970 and AtCg00130 and AtCg00140 | -
ATPase | Adenosine 5-diphosphate [chloroplast] + Orthophosphate [chloroplast] + 4 H+, proton [thylakoidLumen] + 0.0328775 prot_G01645 [chloroplast] + 0.00481268 prot_G01750 [chloroplast] + 0.032 prot_G01770 [chloroplast] + 0.0162728 prot_G01787 [chloroplast] + 0.0149979 prot_P56759 [chloroplast] + 0.00568091 prot_P56760 [chloroplast] => H2O, water [chloroplast] + Adenosine 5-triphosphate [chloroplast] + 3 H+, proton [chloroplast] | several | 3.6.3.14 | ATTanz_1_CG10050 and ATTanz_1_CG10130 and ATTanz_1_CG10960 and ATTanz_1_CG10970 and AtCg00130 and AtCg00140 | -
ATPase (reversible) | H2O, water [chloroplast] + Adenosine 5-triphosphate [chloroplast] + 3 H+, proton [chloroplast] + 0.0328775 prot_G01645 [chloroplast] + 0.00481268 prot_G01750 [chloroplast] + 0.032 prot_G01770 [chloroplast] + 0.0162728 prot_G01787 [chloroplast] + 0.0149979 prot_P56759 [chloroplast] + 0.00568091 prot_P56760 [chloroplast] => Adenosine 5-diphosphate [chloroplast] + Orthophosphate [chloroplast] + 4 H+, proton [thylakoidLumen] | several | 3.6.3.14 | ATTanz_1_CG10050 and ATTanz_1_CG10130 and ATTanz_1_CG10960 and ATTanz_1_CG10970 and AtCg00130 and AtCg00140 | -
ATPase | Adenosine 5-diphosphate [chloroplast] + Orthophosphate [chloroplast] + 4 H+, proton [thylakoidLumen] + 0.0328775 prot_G01633 [chloroplast] + 0.00481268 prot_G01758 [chloroplast] + 0.032 prot_G01773 [chloroplast] + 0.0162728 prot_G01781 [chloroplast] + 0.0149979 prot_P56759 [chloroplast] + 0.00568091 prot_P56760 [chloroplast] => H2O, water [chloroplast] + Adenosine 5-triphosphate [chloroplast] + 3 H+, proton [chloroplast] | several | 3.6.3.14 | ATTanz_1_CG10320 and ATTanz_1_CG10450 and ATTanz_1_CG10660 and ATTanz_1_CG10670 and AtCg00130 and AtCg00140 | -
ATPase (reversible) | H2O, water [chloroplast] + Adenosine 5-triphosphate [chloroplast] + 3 H+, proton [chloroplast] + 0.0328775 prot_G01633 [chloroplast] + 0.00481268 prot_G01758 [chloroplast] + 0.032 prot_G01773 [chloroplast] + 0.0162728 prot_G01781 [chloroplast] + 0.0149979 prot_P56759 [chloroplast] + 0.00568091 prot_P56760 [chloroplast] => Adenosine 5-diphosphate [chloroplast] + Orthophosphate [chloroplast] + 4 H+, proton [thylakoidLumen] | several | 3.6.3.14 | ATTanz_1_CG10320 and ATTanz_1_CG10450 and ATTanz_1_CG10660 and ATTanz_1_CG10670 and AtCg00130 and AtCg00140 | -
ATPase | Adenosine 5-diphosphate [chloroplast] + Orthophosphate [chloroplast] + 4 H+, proton [thylakoidLumen] + 0.0162728 prot_G01615 [chloroplast] + 0.0328775 prot_G01661 [chloroplast] + 0.00481268 prot_G01758 [chloroplast] + 0.032 prot_G01773 [chloroplast] + 0.0149979 prot_P56759 [chloroplast] + 0.00568091 prot_P56760 [chloroplast] => H2O, water [chloroplast] + Adenosine 5-triphosphate [chloroplast] + 3 H+, proton [chloroplast] | several | 3.6.3.14 | ATTanz_1_CG10310 and ATTanz_1_CG10460 and ATTanz_1_CG10660 and ATTanz_1_CG10670 and AtCg00130 and AtCg00140 | -
ATPase (reversible) | H2O, water [chloroplast] + Adenosine 5-triphosphate [chloroplast] + 3 H+, proton [chloroplast] + 0.0162728 prot_G01615 [chloroplast] + 0.0328775 prot_G01661 [chloroplast] + 0.00481268 prot_G01758 [chloroplast] + 0.032 prot_G01773 [chloroplast] + 0.0149979 prot_P56759 [chloroplast] + 0.00568091 prot_P56760 [chloroplast] => Adenosine 5-diphosphate [chloroplast] + Orthophosphate [chloroplast] + 4 H+, proton [thylakoidLumen] | several | 3.6.3.14 | ATTanz_1_CG10310 and ATTanz_1_CG10460 and ATTanz_1_CG10660 and ATTanz_1_CG10670 and AtCg00130 and AtCg00140 | -
ATPase | Adenosine 5-diphosphate [chloroplast] + Orthophosphate [chloroplast] + 4 H+, proton [thylakoidLumen] + 0.0328775 prot_G01633 [chloroplast] + 0.00481268 prot_G01687 [chloroplast] + 0.0162728 prot_G01766 [chloroplast] + 0.032 prot_G01773 [chloroplast] + 0.0149979 prot_P56759 [chloroplast] + 0.00568091 prot_P56760 [chloroplast] => H2O, water [chloroplast] + Adenosine 5-triphosphate [chloroplast] + 3 H+, proton [chloroplast] | several | 3.6.3.14 | ATTanz_1_CG10210 and ATTanz_1_CG10450 and ATTanz_1_CG10670 and ATTanz_1_CG10770 and AtCg00130 and AtCg00140 | -
ATPase (reversible) | H2O, water [chloroplast] + Adenosine 5-triphosphate [chloroplast] + 3 H+, proton [chloroplast] + 0.0328775 prot_G01633 [chloroplast] + 0.00481268 prot_G01687 [chloroplast] + 0.0162728 prot_G01766 [chloroplast] + 0.032 prot_G01773 [chloroplast] + 0.0149979 prot_P56759 [chloroplast] + 0.00568091 prot_P56760 [chloroplast] => Adenosine 5-diphosphate [chloroplast] + Orthophosphate [chloroplast] + 4 H+, proton [thylakoidLumen] | several | 3.6.3.14 | ATTanz_1_CG10210 and ATTanz_1_CG10450 and ATTanz_1_CG10670 and ATTanz_1_CG10770 and AtCg00130 and AtCg00140 | -
ATPase | Adenosine 5-diphosphate [chloroplast] + Orthophosphate [chloroplast] + 4 H+, proton [thylakoidLumen] + 0.0328775 prot_G01633 [chloroplast] + 0.032 prot_G01637 [chloroplast] + 0.00481268 prot_G01758 [chloroplast] + 0.0162728 prot_G01766 [chloroplast] + 0.0149979 prot_P56759 [chloroplast] + 0.00568091 prot_P56760 [chloroplast] => H2O, water [chloroplast] + Adenosine 5-triphosphate [chloroplast] + 3 H+, proton [chloroplast] | several | 3.6.3.14 | ATTanz_1_CG10210 and ATTanz_1_CG10450 and ATTanz_1_CG10660 and ATTanz_1_CG10780 and AtCg00130 and AtCg00140 | -
ATPase (reversible) | H2O, water [chloroplast] + Adenosine 5-triphosphate [chloroplast] + 3 H+, proton [chloroplast] + 0.0328775 prot_G01633 [chloroplast] + 0.032 prot_G01637 [chloroplast] + 0.00481268 prot_G01758 [chloroplast] + 0.0162728 prot_G01766 [chloroplast] + 0.0149979 prot_P56759 [chloroplast] + 0.00568091 prot_P56760 [chloroplast] => Adenosine 5-diphosphate [chloroplast] + Orthophosphate [chloroplast] + 4 H+, proton [thylakoidLumen] | several | 3.6.3.14 | ATTanz_1_CG10210 and ATTanz_1_CG10450 and ATTanz_1_CG10660 and ATTanz_1_CG10780 and AtCg00130 and AtCg00140 | -
ATPase | Adenosine 5-diphosphate [chloroplast] + Orthophosphate [chloroplast] + 4 H+, proton [thylakoidLumen] + 0.0162728 prot_G01615 [chloroplast] + 0.0328775 prot_G01681 [chloroplast] + 0.00481268 prot_G01687 [chloroplast] + 0.032 prot_G01773 [chloroplast] + 0.0149979 prot_P56759 [chloroplast] + 0.00568091 prot_P56760 [chloroplast] => H2O, water [chloroplast] + Adenosine 5-triphosphate [chloroplast] + 3 H+, proton [chloroplast] | several | 3.6.3.14 | ATTanz_1_CG10200 and ATTanz_1_CG10460 and ATTanz_1_CG10670 and ATTanz_1_CG10770 and AtCg00130 and AtCg00140 | -
ATPase (reversible) | H2O, water [chloroplast] + Adenosine 5-triphosphate [chloroplast] + 3 H+, proton [chloroplast] + 0.0162728 prot_G01615 [chloroplast] + 0.0328775 prot_G01681 [chloroplast] + 0.00481268 prot_G01687 [chloroplast] + 0.032 prot_G01773 [chloroplast] + 0.0149979 prot_P56759 [chloroplast] + 0.00568091 prot_P56760 [chloroplast] => Adenosine 5-diphosphate [chloroplast] + Orthophosphate [chloroplast] + 4 H+, proton [thylakoidLumen] | several | 3.6.3.14 | ATTanz_1_CG10200 and ATTanz_1_CG10460 and ATTanz_1_CG10670 and ATTanz_1_CG10770 and AtCg00130 and AtCg00140 | -
ATPase | Adenosine 5-diphosphate [chloroplast] + Orthophosphate [chloroplast] + 4 H+, proton [thylakoidLumen] + 0.032 prot_G01612 [chloroplast] + 0.0162728 prot_G01615 [chloroplast] + 0.0328775 prot_G01633 [chloroplast] + 0.00481268 prot_G01687 [chloroplast] + 0.0149979 prot_P56759 [chloroplast] + 0.00568091 prot_P56760 [chloroplast] => H2O, water [chloroplast] + Adenosine 5-triphosphate [chloroplast] + 3 H+, proton [chloroplast] | several | 3.6.3.14 | ATTanz_1_CG10450 and ATTanz_1_CG10460 and ATTanz_1_CG10770 and ATTanz_1_CG10870 and AtCg00130 and AtCg00140 | -
ATPase (reversible) | H2O, water [chloroplast] + Adenosine 5-triphosphate [chloroplast] + 3 H+, proton [chloroplast] + 0.032 prot_G01612 [chloroplast] + 0.0162728 prot_G01615 [chloroplast] + 0.0328775 prot_G01633 [chloroplast] + 0.00481268 prot_G01687 [chloroplast] + 0.0149979 prot_P56759 [chloroplast] + 0.00568091 prot_P56760 [chloroplast] => Adenosine 5-diphosphate [chloroplast] + Orthophosphate [chloroplast] + 4 H+, proton [thylakoidLumen] | several | 3.6.3.14 | ATTanz_1_CG10450 and ATTanz_1_CG10460 and ATTanz_1_CG10770 and ATTanz_1_CG10870 and AtCg00130 and AtCg00140 | -
ATPase | Adenosine 5-diphosphate [chloroplast] + Orthophosphate [chloroplast] + 4 H+, proton [thylakoidLumen] + 0.0162728 prot_G01615 [chloroplast] + 0.032 prot_G01637 [chloroplast] + 0.0328775 prot_G01681 [chloroplast] + 0.00481268 prot_G01758 [chloroplast] + 0.0149979 prot_P56759 [chloroplast] + 0.00568091 prot_P56760 [chloroplast] => H2O, water [chloroplast] + Adenosine 5-triphosphate [chloroplast] + 3 H+, proton [chloroplast] | several | 3.6.3.14 | ATTanz_1_CG10200 and ATTanz_1_CG10460 and ATTanz_1_CG10660 and ATTanz_1_CG10780 and AtCg00130 and AtCg00140 | -
ATPase (reversible) | H2O, water [chloroplast] + Adenosine 5-triphosphate [chloroplast] + 3 H+, proton [chloroplast] + 0.0162728 prot_G01615 [chloroplast] + 0.032 prot_G01637 [chloroplast] + 0.0328775 prot_G01681 [chloroplast] + 0.00481268 prot_G01758 [chloroplast] + 0.0149979 prot_P56759 [chloroplast] + 0.00568091 prot_P56760 [chloroplast] => Adenosine 5-diphosphate [chloroplast] + Orthophosphate [chloroplast] + 4 H+, proton [thylakoidLumen] | several | 3.6.3.14 | ATTanz_1_CG10200 and ATTanz_1_CG10460 and ATTanz_1_CG10660 and ATTanz_1_CG10780 and AtCg00130 and AtCg00140 | -
ATPase | Adenosine 5-diphosphate [chloroplast] + Orthophosphate [chloroplast] + 4 H+, proton [thylakoidLumen] + 0.032 prot_G01612 [chloroplast] + 0.0162728 prot_G01651 [chloroplast] + 0.00481268 prot_G01660 [chloroplast] + 0.0328775 prot_G01661 [chloroplast] + 0.0149979 prot_P56759 [chloroplast] + 0.00568091 prot_P56760 [chloroplast] => H2O, water [chloroplast] + Adenosine 5-triphosphate [chloroplast] + 3 H+, proton [chloroplast] | several | 3.6.3.14 | ATTanz_1_CG10060 and ATTanz_1_CG10310 and ATTanz_1_CG10860 and ATTanz_1_CG10870 and AtCg00130 and AtCg00140 | -
ATPase (reversible) | H2O, water [chloroplast] + Adenosine 5-triphosphate [chloroplast] + 3 H+, proton [chloroplast] + 0.032 prot_G01612 [chloroplast] + 0.0162728 prot_G01651 [chloroplast] + 0.00481268 prot_G01660 [chloroplast] + 0.0328775 prot_G01661 [chloroplast] + 0.0149979 prot_P56759 [chloroplast] + 0.00568091 prot_P56760 [chloroplast] => Adenosine 5-diphosphate [chloroplast] + Orthophosphate [chloroplast] + 4 H+, proton [thylakoidLumen] | several | 3.6.3.14 | ATTanz_1_CG10060 and ATTanz_1_CG10310 and ATTanz_1_CG10860 and ATTanz_1_CG10870 and AtCg00130 and AtCg00140 | -
ATPase | Adenosine 5-diphosphate [chloroplast] + Orthophosphate [chloroplast] + 4 H+, proton [thylakoidLumen] + 0.032 prot_G01612 [chloroplast] + 0.0328775 prot_G01645 [chloroplast] + 0.00481268 prot_G01660 [chloroplast] + 0.0162728 prot_G01781 [chloroplast] + 0.0149979 prot_P56759 [chloroplast] + 0.00568091 prot_P56760 [chloroplast] => H2O, water [chloroplast] + Adenosine 5-triphosphate [chloroplast] + 3 H+, proton [chloroplast] | several | 3.6.3.14 | ATTanz_1_CG10050 and ATTanz_1_CG10320 and ATTanz_1_CG10860 and ATTanz_1_CG10870 and AtCg00130 and AtCg00140 | -
ATPase (reversible) | H2O, water [chloroplast] + Adenosine 5-triphosphate [chloroplast] + 3 H+, proton [chloroplast] + 0.032 prot_G01612 [chloroplast] + 0.0328775 prot_G01645 [chloroplast] + 0.00481268 prot_G01660 [chloroplast] + 0.0162728 prot_G01781 [chloroplast] + 0.0149979 prot_P56759 [chloroplast] + 0.00568091 prot_P56760 [chloroplast] => Adenosine 5-diphosphate [chloroplast] + Orthophosphate [chloroplast] + 4 H+, proton [thylakoidLumen] | several | 3.6.3.14 | ATTanz_1_CG10050 and ATTanz_1_CG10320 and ATTanz_1_CG10860 and ATTanz_1_CG10870 and AtCg00130 and AtCg00140 | -
ATPase | Adenosine 5-diphosphate [chloroplast] + Orthophosphate [chloroplast] + 4 H+, proton [thylakoidLumen] + 0.032 prot_G01612 [chloroplast] + 0.0162728 prot_G01651 [chloroplast] + 0.0328775 prot_G01681 [chloroplast] + 0.00481268 prot_G01750 [chloroplast] + 0.0149979 prot_P56759 [chloroplast] + 0.00568091 prot_P56760 [chloroplast] => H2O, water [chloroplast] + Adenosine 5-triphosphate [chloroplast] + 3 H+, proton [chloroplast] | several | 3.6.3.14 | ATTanz_1_CG10060 and ATTanz_1_CG10200 and ATTanz_1_CG10870 and ATTanz_1_CG10960 and AtCg00130 and AtCg00140 | -
ATPase (reversible) | H2O, water [chloroplast] + Adenosine 5-triphosphate [chloroplast] + 3 H+, proton [chloroplast] + 0.032 prot_G01612 [chloroplast] + 0.0162728 prot_G01651 [chloroplast] + 0.0328775 prot_G01681 [chloroplast] + 0.00481268 prot_G01750 [chloroplast] + 0.0149979 prot_P56759 [chloroplast] + 0.00568091 prot_P56760 [chloroplast] => Adenosine 5-diphosphate [chloroplast] + Orthophosphate [chloroplast] + 4 H+, proton [thylakoidLumen] | several | 3.6.3.14 | ATTanz_1_CG10060 and ATTanz_1_CG10200 and ATTanz_1_CG10870 and ATTanz_1_CG10960 and AtCg00130 and AtCg00140 | -
ATPase | Adenosine 5-diphosphate [chloroplast] + Orthophosphate [chloroplast] + 4 H+, proton [thylakoidLumen] + 0.0162728 prot_G01651 [chloroplast] + 0.00481268 prot_G01660 [chloroplast] + 0.0328775 prot_G01681 [chloroplast] + 0.032 prot_G01770 [chloroplast] + 0.0149979 prot_P56759 [chloroplast] + 0.00568091 prot_P56760 [chloroplast] => H2O, water [chloroplast] + Adenosine 5-triphosphate [chloroplast] + 3 H+, proton [chloroplast] | several | 3.6.3.14 | ATTanz_1_CG10060 and ATTanz_1_CG10200 and ATTanz_1_CG10860 and ATTanz_1_CG10970 and AtCg00130 and AtCg00140 | -
ATPase (reversible) | H2O, water [chloroplast] + Adenosine 5-triphosphate [chloroplast] + 3 H+, proton [chloroplast] + 0.0162728 prot_G01651 [chloroplast] + 0.00481268 prot_G01660 [chloroplast] + 0.0328775 prot_G01681 [chloroplast] + 0.032 prot_G01770 [chloroplast] + 0.0149979 prot_P56759 [chloroplast] + 0.00568091 prot_P56760 [chloroplast] => Adenosine 5-diphosphate [chloroplast] + Orthophosphate [chloroplast] + 4 H+, proton [thylakoidLumen] | several | 3.6.3.14 | ATTanz_1_CG10060 and ATTanz_1_CG10200 and ATTanz_1_CG10860 and ATTanz_1_CG10970 and AtCg00130 and AtCg00140 | -
ATPase | Adenosine 5-diphosphate [chloroplast] + Orthophosphate [chloroplast] + 4 H+, proton [thylakoidLumen] + 0.032 prot_G01612 [chloroplast] + 0.0328775 prot_G01645 [chloroplast] + 0.00481268 prot_G01750 [chloroplast] + 0.0162728 prot_G01766 [chloroplast] + 0.0149979 prot_P56759 [chloroplast] + 0.00568091 prot_P56760 [chloroplast] => H2O, water [chloroplast] + Adenosine 5-triphosphate [chloroplast] + 3 H+, proton [chloroplast] | several | 3.6.3.14 | ATTanz_1_CG10050 and ATTanz_1_CG10210 and ATTanz_1_CG10870 and ATTanz_1_CG10960 and AtCg00130 and AtCg00140 | -
ATPase (reversible) | H2O, water [chloroplast] + Adenosine 5-triphosphate [chloroplast] + 3 H+, proton [chloroplast] + 0.032 prot_G01612 [chloroplast] + 0.0328775 prot_G01645 [chloroplast] + 0.00481268 prot_G01750 [chloroplast] + 0.0162728 prot_G01766 [chloroplast] + 0.0149979 prot_P56759 [chloroplast] + 0.00568091 prot_P56760 [chloroplast] => Adenosine 5-diphosphate [chloroplast] + Orthophosphate [chloroplast] + 4 H+, proton [thylakoidLumen] | several | 3.6.3.14 | ATTanz_1_CG10050 and ATTanz_1_CG10210 and ATTanz_1_CG10870 and ATTanz_1_CG10960 and AtCg00130 and AtCg00140 | -
ATPase | Adenosine 5-diphosphate [chloroplast] + Orthophosphate [chloroplast] + 4 H+, proton [thylakoidLumen] + 0.0328775 prot_G01645 [chloroplast] + 0.00481268 prot_G01660 [chloroplast] + 0.0162728 prot_G01766 [chloroplast] + 0.032 prot_G01770 [chloroplast] + 0.0149979 prot_P56759 [chloroplast] + 0.00568091 prot_P56760 [chloroplast] => H2O, water [chloroplast] + Adenosine 5-triphosphate [chloroplast] + 3 H+, proton [chloroplast] | several | 3.6.3.14 | ATTanz_1_CG10050 and ATTanz_1_CG10210 and ATTanz_1_CG10860 and ATTanz_1_CG10970 and AtCg00130 and AtCg00140 | -
ATPase (reversible) | H2O, water [chloroplast] + Adenosine 5-triphosphate [chloroplast] + 3 H+, proton [chloroplast] + 0.0328775 prot_G01645 [chloroplast] + 0.00481268 prot_G01660 [chloroplast] + 0.0162728 prot_G01766 [chloroplast] + 0.032 prot_G01770 [chloroplast] + 0.0149979 prot_P56759 [chloroplast] + 0.00568091 prot_P56760 [chloroplast] => Adenosine 5-diphosphate [chloroplast] + Orthophosphate [chloroplast] + 4 H+, proton [thylakoidLumen] | several | 3.6.3.14 | ATTanz_1_CG10050 and ATTanz_1_CG10210 and ATTanz_1_CG10860 and ATTanz_1_CG10970 and AtCg00130 and AtCg00140 | -

Subsystem: Lightreactions